One subsystem of TBhypometabat3180Balanced (celawson87/reverseEcology), a genome-scale metabolic model of an organism or community that the file does not name: 42 reactions and 3 genes.

- 1,2-diisohexadecanoyl-sn-glycerol 3-phosphate + CTP <-> PPi + CDP-1,2-diisohexadecanoylglycerol in the cytoplasm. isohexadecanoyl-phosphatidate cytidylyltransferase (EC 2.7.7.41), encoded by kb|g.234898.CDS.492.
- CDP-1,2-diisohexadecanoylglycerol + Glycerol-3-phosphate <-> CMP + Diisohexadecanoylphosphatidylglycerophosphate in the cytoplasm. isohexadecanoyl-CDPdiacylglycerol:sn-glycerol-3-phosphate 3-phosphatidyltransferase (EC 2.7.8.5), encoded by kb|g.234898.CDS.672.
- CTP + 1,2-dioctadecanoyl-sn-glycerol 3-phosphate <-> PPi + CDP-1,2-dioctadecanoylglycerol in the cytoplasm. CDP-diacylglycerol synthetase (n-C18:0) (EC 2.7.7.41), encoded by kb|g.234898.CDS.492.
- Glycerol-3-phosphate + CDP-1,2-dioctadecanoylglycerol <-> CMP + Phosphatidylglycerophosphate dioctadecanoyl in the cytoplasm. Phosphatidylglycerol synthase (n-C18:0) (EC 2.7.8.5), encoded by kb|g.234898.CDS.672.
- fa12coa + Glycerol-3-phosphate -> 1-anteisoheptadecanoyl-sn-glycerol 3-phosphate + CoA in the cytoplasm. anteisoheptadecanoyl-glycerol-3-phosphate O-acyltransferase (EC 2.3.1.15), encoded by unknown gene and kb|g.234898.CDS.909.
- Glycerol-3-phosphate + Myristoyl-CoA -> CoA + 1-tetradecanoyl-sn-glycerol 3-phosphate in the cytoplasm. myristoyl-glycerol-3-phosphate O-acyltransferase (EC 2.3.1.15), encoded by unknown gene and kb|g.234898.CDS.909.
- Glycerol-3-phosphate + Palmitoyl-ACP -> ACP + 1-hexadecanoyl-sn-glycerol 3-phosphate in the cytoplasm. glycerol-3-phosphate acyltransferase (C16:0) (EC 2.3.1.15), encoded by unknown gene and kb|g.234898.CDS.909.
- 1,2-dianteisoheptadecanoyl-sn-glycerol 3-phosphate + CTP <-> PPi + CDP-1,2-dianteisoheptadecanoylglycerol in the cytoplasm. anteisoheptadecanoyl-phosphatidate cytidylyltransferase (EC 2.7.7.41), encoded by kb|g.234898.CDS.492.
- Glycerol-3-phosphate + CDP-1,2-dianteisoheptadecanoylglycerol <-> CMP + Dianteisoheptadecanoylphosphatidylglycerophosphate in the cytoplasm. anteisoheptadecanoyl-CDPdiacylglycerol:sn-glycerol-3-phosphate 3-phosphatidyltransferase (EC 2.7.8.5), encoded by kb|g.234898.CDS.672.
- Glycerol-3-phosphate + fa4coa -> CoA + 1-anteisopentadecanoyl-sn-glycerol 3-phosphate in the cytoplasm. anteisopentadecanoyl-glycerol-3-phosphate O-acyltransferase (EC 2.3.1.15), encoded by unknown gene and kb|g.234898.CDS.909.
- Glycerol-3-phosphate + Octadecanoyl-ACP -> ACP + 1-octadecanoyl-sn-glycerol 3-phosphate in the cytoplasm. glycerol-3-phosphate acyltransferase (C18:0) (EC 2.3.1.15), encoded by unknown gene and kb|g.234898.CDS.909.
- CTP + 1,2-ditetradec-7-enoyl-sn-glycerol 3-phosphate <-> PPi + CDP-1,2-ditetradec-7-enoylglycerol in the cytoplasm. CDP-diacylglycerol synthetase (n-C14:1) (EC 2.7.7.41), encoded by kb|g.234898.CDS.492.
- Glycerol-3-phosphate + CDP-1,2-ditetradec-7-enoylglycerol <-> CMP + Phosphatidylglycerophosphate ditetradec-7-enoyl in the cytoplasm. Phosphatidylglycerol synthase (n-C14:1) (EC 2.7.8.5), encoded by kb|g.234898.CDS.672.
- CTP + 1,2-dihexadecanoyl-sn-glycerol 3-phosphate <-> PPi + CDP-1,2-dihexadecanoylglycerol in the cytoplasm. CDP-diacylglycerol synthetase (n-C16:0) (EC 2.7.7.41), encoded by kb|g.234898.CDS.492.
- Glycerol-3-phosphate + CDP-1,2-dihexadecanoylglycerol <-> CMP + Phosphatidylglycerophosphate dihexadecanoyl in the cytoplasm. Phosphatidylglycerol synthase (n-C16:0) (EC 2.7.8.5), encoded by kb|g.234898.CDS.672.
- CTP + 1,2-dioctadec-11-enoyl-sn-glycerol 3-phosphate <-> PPi + CDP-1,2-dioctadec-11-enoylglycerol in the cytoplasm. CDP-diacylglycerol synthetase (n-C18:1) (EC 2.7.7.41), encoded by kb|g.234898.CDS.492.
- Glycerol-3-phosphate + CDP-1,2-dioctadec-11-enoylglycerol <-> CMP + Phosphatidylglycerophosphate dioctadec-11-enoyl in the cytoplasm. Phosphatidylglycerol synthase (n-C18:1) (EC 2.7.8.5), encoded by kb|g.234898.CDS.672.
- Glycerol-3-phosphate + fa11coa -> CoA + 1-isoheptadecanoyl-sn-glycerol 3-phosphate in the cytoplasm. isoheptadecanoyl-glycerol-3-phosphate O-acyltransferase (EC 2.3.1.15), encoded by unknown gene and kb|g.234898.CDS.909.
- Glycerol-3-phosphate + Octadecenoyl-ACP -> ACP + 1-octadec-11-enoyl-sn-glycerol 3-phosphate in the cytoplasm. glycerol-3-phosphate acyltransferase (C18:1) (EC 2.3.1.15), encoded by unknown gene and kb|g.234898.CDS.909.
- CTP + 1,2-diisotetradecanoyl-sn-glycerol 3-phosphate <-> PPi + CDP-1,2-diisotetradecanoylglycerol in the cytoplasm. isotetradecanoyl-phosphatidate cytidylyltransferase (EC 2.7.7.41), encoded by kb|g.234898.CDS.492.
- Glycerol-3-phosphate + CDP-1,2-diisotetradecanoylglycerol <-> CMP + Diisotetradecanoylphosphatidylglycerophosphate in the cytoplasm. isotetradecanoyl-CDPdiacylglycerol:sn-glycerol-3-phosphate 3-phosphatidyltransferase (EC 2.7.8.5), encoded by kb|g.234898.CDS.672.
- Glycerol-3-phosphate + strcoa -> CoA + 1-octadecanoyl-sn-glycerol 3-phosphate in the cytoplasm. stearoyl-glycerol-3-phosphate O-acyltransferase (EC 2.3.1.15), encoded by unknown gene and kb|g.234898.CDS.909.
- Glycerol-3-phosphate + Myristoyl-ACP -> ACP + 1-tetradecanoyl-sn-glycerol 3-phosphate in the cytoplasm. glycerol-3-phosphate acyltransferase (C14:0) (EC 2.3.1.15), encoded by unknown gene and kb|g.234898.CDS.909.
- CTP + 1,2-ditetradecanoyl-sn-glycerol 3-phosphate <-> PPi + CDP-1,2-ditetradecanoylglycerol in the cytoplasm. CDP-diacylglycerol synthetase (n-C14:0) (EC 2.7.7.41), encoded by kb|g.234898.CDS.492.
- Glycerol-3-phosphate + CDP-1,2-ditetradecanoylglycerol <-> CMP + Phosphatidylglycerophosphate ditetradecanoyl in the cytoplasm. Phosphatidylglycerol synthase (n-C14:0) (EC 2.7.8.5), encoded by kb|g.234898.CDS.672.
- Glycerol-3-phosphate + fa3coa -> CoA + 1-isopentadecanoyl-sn-glycerol 3-phosphate in the cytoplasm. isopentadecanoyl-glycerol-3-phosphate O-acyltransferase (EC 2.3.1.15), encoded by unknown gene and kb|g.234898.CDS.909.
- CTP + 1,2-diisopentadecanoyl-sn-glycerol 3-phosphate <-> PPi + CDP-1,2-diisopentadecanoylglycerol in the cytoplasm. isopentadecanoyl-phosphatidate cytidylyltransferase (EC 2.7.7.41), encoded by kb|g.234898.CDS.492.
- Glycerol-3-phosphate + CDP-1,2-diisopentadecanoylglycerol <-> CMP + Diisopentadecanoylphosphatidylglycerophosphate in the cytoplasm. isopentadecanoyl-CDPdiacylglycerol:sn-glycerol-3-phosphate 3-phosphatidyltransferase (EC 2.7.8.5), encoded by kb|g.234898.CDS.672.
- Glycerol-3-phosphate + fa6coa -> CoA + 1-isohexadecanoyl-sn-glycerol 3-phosphate in the cytoplasm. isohexadecanoyl-glycerol-3-phosphate O-acyltransferase (EC 2.3.1.15), encoded by unknown gene and kb|g.234898.CDS.909.
- Glycerol-3-phosphate + Tetradecenoyl-ACP -> ACP + 1-tetradec-7-enoyl-sn-glycerol 3-phosphate in the cytoplasm. glycerol-3-phosphate acyltransferase (C14:1) (EC 2.3.1.15), encoded by unknown gene and kb|g.234898.CDS.909.
- Glycerol-3-phosphate + Dodecanoyl-ACP -> ACP + 1-dodecanoyl-sn-glycerol 3-phosphate in the cytoplasm. glycerol-3-phosphate acyltransferase (C12:0) (EC 2.3.1.15), encoded by unknown gene and kb|g.234898.CDS.909.
- Glycerol-3-phosphate + Palmitoyl-CoA -> CoA + 1-hexadecanoyl-sn-glycerol 3-phosphate in the cytoplasm. palmitoyl-glycerol-3-phosphate O-acyltransferase (EC 2.3.1.15), encoded by unknown gene and kb|g.234898.CDS.909.
- Glycerol-3-phosphate + fa1coa -> CoA + 1-isotetradecanoyl-sn-glycerol 3-phosphate in the cytoplasm. isotetradecanoyl-glycerol-3-phosphate O-acyltransferase (EC 2.3.1.15), encoded by unknown gene and kb|g.234898.CDS.909.
- CTP + 1,2-didodecanoyl-sn-glycerol 3-phosphate <-> PPi + CDP-1,2-didodecanoylglycerol in the cytoplasm. CDP-diacylglycerol synthetase (n-C12:0) (EC 2.7.7.41), encoded by kb|g.234898.CDS.492.
- Glycerol-3-phosphate + CDP-1,2-didodecanoylglycerol <-> CMP + Phosphatidylglycerophosphate didodecanoyl in the cytoplasm. Phosphatidylglycerol synthase (n-C12:0) (EC 2.7.8.5), encoded by kb|g.234898.CDS.672.
- Glycerol-3-phosphate + Hexadecenoyl-ACP -> ACP + 1-hexadec-9-enoyl-sn-glycerol 3-phosphate in the cytoplasm. glycerol-3-phosphate acyltransferase (C16:1) (EC 2.3.1.15), encoded by unknown gene and kb|g.234898.CDS.909.
- CTP + 1,2-dianteisopentadecanoyl-sn-glycerol 3-phosphate <-> PPi + CDP-1,2-dianteisopentadecanoylglycerol in the cytoplasm. anteisopentadecanoyl-phosphatidate cytidylyltransferase (EC 2.7.7.41), encoded by kb|g.234898.CDS.492.
- Glycerol-3-phosphate + CDP-1,2-dianteisopentadecanoylglycerol <-> CMP + Dianteisopentadecanoylphosphatidylglycerophosphate in the cytoplasm. anteisopentadecanoyl-CDPdiacylglycerol:sn-glycerol-3-phosphate 3-phosphatidyltransferase (EC 2.7.8.5), encoded by kb|g.234898.CDS.672.
- CTP + 1,2-dihexadec-9-enoyl-sn-glycerol 3-phosphate <-> PPi + CDP-1,2-dihexadec-9-enoylglycerol in the cytoplasm. CDP-diacylglycerol synthetase (n-C16:1) (EC 2.7.7.41), encoded by kb|g.234898.CDS.492.
- Glycerol-3-phosphate + CDP-1,2-dihexadec-9-enoylglycerol <-> CMP + Phosphatidylglycerophosphate dihexadec-9-enoyl in the cytoplasm. Phosphatidylglycerol synthase (n-C16:1) (EC 2.7.8.5), encoded by kb|g.234898.CDS.672.
- CTP + 1,2-diisoheptadecanoyl-sn-glycerol 3-phosphate <-> PPi + CDP-1,2-diisoheptadecanoylglycerol in the cytoplasm. isoheptadecanoyl-phosphatidate cytidylyltransferase (EC 2.7.7.41), encoded by kb|g.234898.CDS.492.
- CDP-1,2-diisoheptadecanoylglycerol + Glycerol-3-phosphate <-> Diisoheptadecanoylphosphatidylglycerophosphate + CMP in the cytoplasm. isoheptadecanoyl-CDPdiacylglycerol:sn-glycerol-3-phosphate 3-phosphatidyltransferase (EC 2.7.8.5), encoded by kb|g.234898.CDS.672.

Genes: kb|g.234898.CDS.492, kb|g.234898.CDS.672, kb|g.234898.CDS.909

Subsystem: Glycerolipid and Glycerophospholipid Metabolism in Bacteria